KBase model GCF_001559115.1: Reactions with no subsystem (part 1 of 2)
Organism: Staphylococcus simulans
257 reactions and 183 genes.

reaction | equation | compartment | EC | gene rule | PMID
rxn05250_c0: FACOAL160(ISO) | ATP + CoA + fa6 => PPi + AMP + fa6coa | cytosol | 6.2.1.3 | AL483_RS11930 | -
rxn10219_c0: isohexadecanoyl-1-acylglycerol-3-phosphate O-acyltransferase | fa6coa + 1-isohexadecanoyl-sn-glycerol 3-phosphate => CoA + H+ + 1,2-diisohexadecanoyl-sn-glycerol 3-phosphate | cytosol | 2.3.1.51 | AL483_RS03285 | -
rxn10225_c0: isohexadecanoyl-phosphatidate cytidylyltransferase | CTP + 1,2-diisohexadecanoyl-sn-glycerol 3-phosphate <=> PPi + H+ + CDP-1,2-diisohexadecanoylglycerol | cytosol | 2.7.7.41 | AL483_RS05475 | -
rxn10264_c0: isohexadecanoyl-CDPdiacylglycerol:sn-glycerol-3-phosphate 3-phosphatidyltransferase | Glycerol-3-phosphate + CDP-1,2-diisohexadecanoylglycerol <=> CMP + Diisohexadecanoylphosphatidylglycerophosphate | cytosol | 2.7.8.5 | AL483_RS05325 | -
rxn10258_c0: isohexadecanoyl-Diacylglycerol kinase | ATP + 1,2-Diisohexadecanoyl-sn-glycerol <=> ADP + 1,2-diisohexadecanoyl-sn-glycerol 3-phosphate | cytosol | 2.7.1.107 | AL483_RS03975 | -
rxn10210_c0: isohexadecanoyl-glycerol-3-phosphate O-acyltransferase | Glycerol-3-phosphate + fa6coa => CoA + 1-isohexadecanoyl-sn-glycerol 3-phosphate | cytosol | 2.3.1.15 | AL483_RS04960 and AL483_RS05655 | -
rxn05456_c0: 14-methyl-pentadecanoyl-ACP:[acyl-carrier-protein] transferase | CoA + 2 H+ + 14-methyl-pentadecanoyl-ACP <=> fa6coa + ACP | cytosol | 2.3.1.0 | AL483_RS05650 | -
rxn05457_c0: [Acyl-carrier-protein] acetyltransferase | CoA + Myristoyl-ACP <=> Myristoyl-CoA + ACP | cytosol | - | AL483_RS05650 | -
rxn10203_c0: myristoyl-glycerol-3-phosphate O-acyltransferase | Glycerol-3-phosphate + Myristoyl-CoA => CoA + 1-tetradecanoyl-sn-glycerol 3-phosphate | cytosol | 2.3.1.15 | AL483_RS04960 and AL483_RS05655 | -
rxn10212_c0: myristoyl-1-acylglycerol-3-phosphate O-acyltransferase | H+ + Myristoyl-CoA + 1-tetradecanoyl-sn-glycerol 3-phosphate => CoA + 1,2-ditetradecanoyl-sn-glycerol 3-phosphate | cytosol | 2.3.1.51 | AL483_RS03285 | -
rxn05459_c0: stearyl-ACP:[acyl-carrier-protein] transferase | CoA + H+ + Octodecanoyl-ACP <=> strcoa + ACP | cytosol | 2.3.1.3 | AL483_RS05650 | -
rxn10213_c0: stearoyl-1-acylglycerol-3-phosphate O-acyltransferase | H+ + strcoa + 1-octadecanoyl-sn-glycerol 3-phosphate => CoA + 1,2-dioctadecanoyl-sn-glycerol 3-phosphate | cytosol | 2.3.1.51 | AL483_RS03285 | -
rxn05453_c0: 13-methyl-tetra-decanoyl-ACP:[acyl-carrier-protein] transferase | CoA + 2 H+ + 13-methyl-tetra-decanoyl-ACP <=> fa3coa + ACP | cytosol | 2.3.1.0 | AL483_RS05650 | -
rxn10208_c0: isopentadecanoyl-glycerol-3-phosphate O-acyltransferase | Glycerol-3-phosphate + fa3coa => CoA + 1-isopentadecanoyl-sn-glycerol 3-phosphate | cytosol | 2.3.1.15 | AL483_RS04960 and AL483_RS05655 | -
rxn10217_c0: isopentadecanoyl-1-acylglycerol-3-phosphate O-acyltransferase | fa3coa + 1-isopentadecanoyl-sn-glycerol 3-phosphate => CoA + H+ + 1,2-diisopentadecanoyl-sn-glycerol 3-phosphate | cytosol | 2.3.1.51 | AL483_RS03285 | -
rxn10256_c0: isopentadecanoyl-Diacylglycerol kinase | ATP + 1,2-Diisopentadecanoyl-sn-glycerol <=> ADP + 1,2-diisopentadecanoyl-sn-glycerol 3-phosphate | cytosol | 2.7.1.107 | AL483_RS03975 | -
rxn10223_c0: isopentadecanoyl-phosphatidate cytidylyltransferase | CTP + 1,2-diisopentadecanoyl-sn-glycerol 3-phosphate <=> PPi + H+ + CDP-1,2-diisopentadecanoylglycerol | cytosol | 2.7.7.41 | AL483_RS05475 | -
rxn10262_c0: isopentadecanoyl-CDPdiacylglycerol:sn-glycerol-3-phosphate 3-phosphatidyltransferase | Glycerol-3-phosphate + CDP-1,2-diisopentadecanoylglycerol <=> CMP + Diisopentadecanoylphosphatidylglycerophosphate | cytosol | 2.7.8.5 | AL483_RS05325 | -
rxn05358_c0: 2-methylbutanoyl-CoA:[acyl-carrier-protein] transferase | 2-Methylbutyryl-CoA + ACP <=> CoA + H+ + 2-methylbutyryl-ACP | cytosol | 2.3.1.0 | AL483_RS05650 | -
rxn05359_c0: 4-methyl-3-oxo-hexanoyl-ACP:malonyl-[acyl-carrier-protein] C-acyltransferase (decarboxylating) | Malonyl-acyl-carrierprotein- + 2-methylbutyryl-ACP => CO2 + ACP + 4-methyl-3-oxo-hexanoyl-ACP | cytosol | 2.3.1.0 | AL483_RS07050 and AL483_RS07055 | -
rxn05408_c0: 2-methylpropionyl-CoA:[acyl-carrier-protein] transferase | Isobutyryl-CoA + ACP <=> CoA + H+ + isobutyryl-ACP | cytosol | 2.3.1.0 | AL483_RS05650 | -
rxn05409_c0: 2-methylpropionyl-ACP:malonyl-[acyl-carrier-protein] C-acyltransferase (decarboxylating) | Malonyl-acyl-carrierprotein- + isobutyryl-ACP => CO2 + ACP + 4-methyl-3-oxo-pentanoyl-ACP | cytosol | 2.3.1.0 | AL483_RS07050 and AL483_RS07055 | -
rxn05452_c0: 14-methyl-hexa-decanoyl-ACP:[acyl-carrier-protein] transferase | CoA + 2 H+ + 14-methyl-hexa-decanoyl-ACP <=> fa12coa + ACP | cytosol | 2.3.1.0 | AL483_RS05650 | -
rxn10215_c0: anteisoheptadecanoyl-1-acylglycerol-3-phosphate O-acyltransferase | fa12coa + 1-anteisoheptadecanoyl-sn-glycerol 3-phosphate => CoA + H+ + 1,2-dianteisoheptadecanoyl-sn-glycerol 3-phosphate | cytosol | 2.3.1.51 | AL483_RS03285 | -
rxn10254_c0: anteisoheptadecanoyl-Diacylglycerol kinase | ATP + 1,2-Dianteisoheptadecanoyl-sn-glycerol <=> ADP + 1,2-dianteisoheptadecanoyl-sn-glycerol 3-phosphate | cytosol | 2.7.1.107 | AL483_RS03975 | -
rxn10221_c0: anteisoheptadecanoyl-phosphatidate cytidylyltransferase | CTP + 1,2-dianteisoheptadecanoyl-sn-glycerol 3-phosphate <=> PPi + H+ + CDP-1,2-dianteisoheptadecanoylglycerol | cytosol | 2.7.7.41 | AL483_RS05475 | -
rxn10260_c0: anteisoheptadecanoyl-CDPdiacylglycerol:sn-glycerol-3-phosphate 3-phosphatidyltransferase | Glycerol-3-phosphate + CDP-1,2-dianteisoheptadecanoylglycerol <=> CMP + Dianteisoheptadecanoylphosphatidylglycerophosphate | cytosol | 2.7.8.5 | AL483_RS05325 | -
rxn10266_c0: anteisoheptadecanoyl-Phosphatidylglycerophosphate phosphohydrolase | H2O + Dianteisoheptadecanoylphosphatidylglycerophosphate => Phosphate + H+ + Dianteisoheptadecanoylphosphatidylglycerol | cytosol | 3.1.3.27 | - | -
rxn10338_c0: anteisoheptadecanoyl-cardiolipin synthase | 2 Dianteisoheptadecanoylphosphatidylglycerol <=> Glycerol + Anteisoheptadecanoylcardiolipin (B. subtilis) | cytosol | - | AL483_RS01930 and AL483_RS05140 | -
rxn10336_c0: stearoyl-cardiolipin synthase | 2 Phosphatidylglycerol dioctadecanoyl <=> Glycerol + Stearoylcardiolipin (B. subtilis) | cytosol | - | AL483_RS01930 and AL483_RS05140 | -
rxn10337_c0: isoheptadecanoyl-cardiolipin synthase | 2 Diisoheptadecanoylphosphatidylglycerol <=> Glycerol + Isoheptadecanoylcardiolipin (B. subtilis) | cytosol | - | AL483_RS01930 and AL483_RS05140 | -
rxn10335_c0: myristoyl-cardiolipin synthase | 2 Phosphatidylglycerol ditetradecanoyl <=> Glycerol + Myristoylcardiolipin (B. subtilis) | cytosol | - | AL483_RS01930 and AL483_RS05140 | -
rxn10342_c0: isohexadecanoyl-cardiolipin synthase | 2 Diisohexadecanoylphosphatidylglycerol <=> Glycerol + Isohexadecanoylcardiolipin (B. subtilis) | cytosol | - | AL483_RS01930 and AL483_RS05140 | -
rxn10340_c0: isopentadecanoyl-cardiolipin synthase | 2 Diisopentadecanoylphosphatidylglycerol <=> Glycerol + Isopentadecanoylcardiolipin (B. subtilis) | cytosol | - | AL483_RS01930 and AL483_RS05140 | -
rxn10334_c0: palmitoyl-cardiolipin synthase | 2 Phosphatidylglycerol dihexadecanoyl <=> Glycerol + Palmitoylcardiolipin (B. subtilis) | cytosol | - | AL483_RS01930 and AL483_RS05140 | -
rxn10339_c0: isotetradecanoyl-cardiolipin synthase | 2 Diisotetradecanoylphosphatidylglycerol <=> Glycerol + Isotetradecanoylcardiolipin (B. subtilis) | cytosol | - | AL483_RS01930 and AL483_RS05140 | -
rxn10341_c0: anteisopentadecanoyl-cardiolipin synthase | 2 Dianteisopentadecanoylphosphatidylglycerol <=> Glycerol + Anteisopentadecanoylcardiolipin (B. subtilis) | cytosol | - | AL483_RS01930 and AL483_RS05140 | -
bio1_biomass: GramPositiveBiomass auto biomass | 41.2914 ATP + 0.00793966 NAD + 0.00793966 NADP + 0.00793966 CoA + 0.00793966 FAD + 0.00793966 Pyridoxal phosphate + 0.00793966 S-Adenosyl-L-methionine + 0.261005 L-Glutamate + 0.00793966 Heme + 0.00793966 Mn2+ + 0.409331 Glycine + 0.00793966 Zn2+ + 0.267561 L-Alanine + 0.0424026 GTP + 0.323695 L-Lysine + 0.148326 L-Aspartate + 0.00793966 GSH + 0.00793966 Sulfate + 0.193398 L-Arginine + 0.0261242 CTP + 0.261005 L-Glutamine + 0.216753 L-Serine + 0.00793966 TPP + 0.00793966 Cu2+ + 0.113498 L-Methionine + 0.0282247 UTP + 0.00793966 Ca2+ + 0.0544956 L-Tryptophan + 0.176189 L-Phenylalanine + 41.257 H+ + 0.11104 L-Tyrosine + 0.056954 L-Cysteine + 0.00793966 Tetrahydrofolate + 0.00793966 Cl- + 0.34746 L-Leucine + 0.0172015 dATP + 0.00793966 Putrescine + 0.0819482 L-Histidine + 0.161028 L-Proline + 0.148326 L-Asparagine + 0.00793966 Co2+ + 0.307716 L-Valine + 0.186842 L-Threonine + 0.00793966 Calomide + 0.00793966 10-Formyltetrahydrofolate + 0.00793966 K+ + 0.00793966 Riboflavin + 0.00967582 dGTP + 0.00793966 Mg + 0.00793966 Spermidine + 0.270429 L-Isoleucine + 0.00793966 5-Methyltetrahydrofolate + 0.00967582 dCTP + 0.0172015 TTP + 0.00793966 Siroheme + 0.00180606 Bactoprenyl diphosphate + 0.00793966 Fe2+ + 0.00793966 fe3 + 0.00180606 tcam + 0.00793966 ACP + 0.00793966 2-Demethylmenaquinone 8 + 0.00793966 Menaquinone 8 + 0.00858713 phosphatidylethanolamine dioctadecanoyl + 0.00858713 Phosphatidylglycerol dioctadecanoyl + 0.00793966 Ubiquinone-8 + 0.00180606 Peptidoglycan polymer (n subunits) + 0.00180606 glycerol teichoic acid (n=45), linked, unsubstituted + 0.00180606 glycerol teichoic acid (n=45), linked, D-ala substituted + 0.00180606 glycerol teichoic acid (n=45), linked, glucose substituted + 0.00858713 Diisoheptadecanoylphosphatidylethanolamine + 0.00858713 Dianteisoheptadecanoylphosphatidylethanolamine + 0.00858713 Diisoheptadecanoylphosphatidylglycerol + 0.00858713 Dianteisoheptadecanoylphosphatidylglycerol + 0.00180606 Stearoyllipoteichoic acid (n=24), linked, unsubstituted + 0.00180606 Isoheptadecanoyllipoteichoic acid (n=24), linked, unsubstituted + 0.00180606 Anteisoheptadecanoyllipoteichoic acid (n=24), linked, unsubstituted + 0.00180606 Stearoyllipoteichoic acid (n=24), linked, glucose substituted + 0.00180606 Isoheptadecanoyllipoteichoic acid (n=24), linked, glucose substituted + 0.00180606 Anteisoheptadecanoyllipoteichoic acid (n=24), linked, glucose substituted + 0.00180606 Stearoyllipoteichoic acid (n=24), linked, N-acetyl-D-glucosamine + 0.00180606 Isoheptadecanoyllipoteichoic acid (n=24), linked, N-acetyl-D-glucosamine + 0.00180606 Anteisoheptadecanoyllipoteichoic acid (n=24), linked, N-acetyl-D-glucosamine + 0.00180606 Stearoyllipoteichoic acid (n=24), linked, D-alanine substituted + 0.00180606 Isoheptadecanoyllipoteichoic acid (n=24), linked, D-alanine substituted + 0.00180606 Anteisoheptadecanoyllipoteichoic acid (n=24), linked, D-alanine substituted + 0.00858713 Stearoylcardiolipin (B. subtilis) + 0.00858713 Isoheptadecanoylcardiolipin (B. subtilis) + 0.00858713 Anteisoheptadecanoylcardiolipin (B. subtilis) + Protein biosynthesis + DNA replication + RNA transcription => 45.354 H2O + 41.257 ADP + 41.2491 Phosphate + 0.184901 PPi + 0.00793966 Dimethylbenzimidazole + 0.00793966 Cobinamide + Biomass + 0.00793966 apo-ACP + 0.00722423 Peptidoglycan polymer (n-1 subunits) | cytosol | - | - | -
rxn10195_c0: Teichoic acid (glucose substituted) export | Prenol-45n teichoic acid-glucose substituted + Peptidoglycan polymer (n-1 subunits) <=> H+ + Undecaprenylphosphate + glycerol teichoic acid (n=45), linked, glucose substituted | cytosol | 3.6.3.40 | AL483_RS08420 and AL483_RS02560 and AL483_RS08415 | -
rxn10194_c0: Teichoic acid (unsubstituted) export | Prenol-45n teichoic acid + Peptidoglycan polymer (n-1 subunits) <=> H+ + Undecaprenylphosphate + glycerol teichoic acid (n=45), linked, unsubstituted | cytosol | 3.6.3.40 | AL483_RS08420 and AL483_RS02560 and AL483_RS08415 | -
rxn10196_c0: Teichoic acid (D-alanine substituted) export | Prenol-45n teichoic acid-alanine substituted + Peptidoglycan polymer (n-1 subunits) <=> H+ + Undecaprenylphosphate + glycerol teichoic acid (n=45), linked, D-ala substituted | cytosol | 3.6.3.40 | AL483_RS08420 and AL483_RS02560 and AL483_RS08415 | -
rxn10199_c0: Peptidoglycan subunit synthesis | Undecaprenyl-diphospho-N-acetylmuramoyl--N-acetylglucosamine-L-ala-D-glu-meso-2-6-diaminopimeloyl-D-ala-D-ala + Peptidoglycan polymer (n-1 subunits) <=> Bactoprenyl diphosphate + Peptidoglycan polymer (n subunits) | cytosol | - | AL483_RS04510 and AL483_RS03270 | -
rxn10227_c0: anteisoheptadecanoyl-CDPdiacylglycerol-serine O-phosphatidyltransferase | L-Serine + CDP-1,2-dianteisoheptadecanoylglycerol => CMP + 2 H+ + Dianteisoheptadecanoylphosphatidylserine | cytosol | 2.7.8.8 | - | -
rxn10233_c0: anteisoheptadecanoyl-phosphatidylserine decarboxylase | 2 H+ + Dianteisoheptadecanoylphosphatidylserine => CO2 + Dianteisoheptadecanoylphosphatidylethanolamine | cytosol | 4.1.1.65 | - | -
rxn10206_c0: anteisoheptadecanoyl-glycerol-3-phosphate O-acyltransferase | Glycerol-3-phosphate + fa12coa => CoA + 1-anteisoheptadecanoyl-sn-glycerol 3-phosphate | cytosol | 2.3.1.15 | AL483_RS04960 and AL483_RS05655 | -
rxn05451_c0: 12-methyl-tetra-decanoyl-ACP:[acyl-carrier-protein] transferase | CoA + 2 H+ + 12-methyl-tetra-decanoyl-ACP <=> fa4coa + ACP | cytosol | 2.3.1.0 | AL483_RS05650 | -
rxn10209_c0: anteisopentadecanoyl-glycerol-3-phosphate O-acyltransferase | Glycerol-3-phosphate + fa4coa => CoA + 1-anteisopentadecanoyl-sn-glycerol 3-phosphate | cytosol | 2.3.1.15 | AL483_RS04960 and AL483_RS05655 | -
rxn10218_c0: anteisopentadecanoyl-1-acylglycerol-3-phosphate O-acyltransferase | fa4coa + 1-anteisopentadecanoyl-sn-glycerol 3-phosphate => CoA + H+ + 1,2-dianteisopentadecanoyl-sn-glycerol 3-phosphate | cytosol | 2.3.1.51 | AL483_RS03285 | -
rxn10224_c0: anteisopentadecanoyl-phosphatidate cytidylyltransferase | CTP + 1,2-dianteisopentadecanoyl-sn-glycerol 3-phosphate <=> PPi + H+ + CDP-1,2-dianteisopentadecanoylglycerol | cytosol | 2.7.7.41 | AL483_RS05475 | -
rxn10263_c0: anteisopentadecanoyl-CDPdiacylglycerol:sn-glycerol-3-phosphate 3-phosphatidyltransferase | Glycerol-3-phosphate + CDP-1,2-dianteisopentadecanoylglycerol <=> CMP + Dianteisopentadecanoylphosphatidylglycerophosphate | cytosol | 2.7.8.5 | AL483_RS05325 | -
rxn10257_c0: anteisopentadecanoyl-Diacylglycerol kinase | ATP + 1,2-Dianteisopentadecanoyl-sn-glycerol <=> ADP + 1,2-dianteisopentadecanoyl-sn-glycerol 3-phosphate | cytosol | 2.7.1.107 | AL483_RS03975 | -
rxn05455_c0: 12-methyl-tridecanoyl-ACP:[acyl-carrier-protein] transferase | CoA + 2 H+ + 12-methyl-tridecanoyl-ACP <=> fa1coa + ACP | cytosol | 2.3.1.0 | AL483_RS05650 | -
rxn10216_c0: isotetradecanoyl-1-acylglycerol-3-phosphate O-acyltransferase | fa1coa + 1-isotetradecanoyl-sn-glycerol 3-phosphate => CoA + H+ + 1,2-diisotetradecanoyl-sn-glycerol 3-phosphate | cytosol | 2.3.1.51 | AL483_RS03285 | -
rxn10222_c0: isotetradecanoyl-phosphatidate cytidylyltransferase | CTP + 1,2-diisotetradecanoyl-sn-glycerol 3-phosphate <=> PPi + H+ + CDP-1,2-diisotetradecanoylglycerol | cytosol | 2.7.7.41 | AL483_RS05475 | -
rxn10261_c0: isotetradecanoyl-CDPdiacylglycerol:sn-glycerol-3-phosphate 3-phosphatidyltransferase | Glycerol-3-phosphate + CDP-1,2-diisotetradecanoylglycerol <=> CMP + Diisotetradecanoylphosphatidylglycerophosphate | cytosol | 2.7.8.5 | AL483_RS05325 | -
rxn10255_c0: isotetradecanoyl-Diacylglycerol kinase | ATP + 1,2-Diisotetradecanoyl-sn-glycerol <=> ADP + 1,2-diisotetradecanoyl-sn-glycerol 3-phosphate | cytosol | 2.7.1.107 | AL483_RS03975 | -
rxn10207_c0: isotetradecanoyl-glycerol-3-phosphate O-acyltransferase | Glycerol-3-phosphate + fa1coa => CoA + 1-isotetradecanoyl-sn-glycerol 3-phosphate | cytosol | 2.3.1.15 | AL483_RS04960 and AL483_RS05655 | -
rxn05454_c0: 15-methyl-hexa-decanoyl-ACP:[acyl-carrier-protein] transferase | CoA + 2 H+ + 15-methyl-hexa-decanoyl-ACP <=> fa11coa + ACP | cytosol | 2.3.1.0 | AL483_RS05650 | -
rxn10205_c0: isoheptadecanoyl-glycerol-3-phosphate O-acyltransferase | Glycerol-3-phosphate + fa11coa => CoA + 1-isoheptadecanoyl-sn-glycerol 3-phosphate | cytosol | 2.3.1.15 | AL483_RS04960 and AL483_RS05655 | -
rxn10214_c0: isoheptadecanoyl-1-acylglycerol-3-phosphate O-acyltransferase | fa11coa + 1-isoheptadecanoyl-sn-glycerol 3-phosphate => CoA + H+ + 1,2-diisoheptadecanoyl-sn-glycerol 3-phosphate | cytosol | 2.3.1.51 | AL483_RS03285 | -
rxn10253_c0: isoheptadecanoyl-Diacylglycerol kinase | ATP + 1,2-Diisoheptadecanoyl-sn-glycerol <=> ADP + 1,2-diisoheptadecanoyl-sn-glycerol 3-phosphate | cytosol | 2.7.1.107 | AL483_RS03975 | -
rxn10220_c0: isoheptadecanoyl-phosphatidate cytidylyltransferase | CTP + 1,2-diisoheptadecanoyl-sn-glycerol 3-phosphate <=> PPi + H+ + CDP-1,2-diisoheptadecanoylglycerol | cytosol | 2.7.7.41 | AL483_RS05475 | -
rxn10259_c0: isoheptadecanoyl-CDPdiacylglycerol:sn-glycerol-3-phosphate 3-phosphatidyltransferase | Glycerol-3-phosphate + CDP-1,2-diisoheptadecanoylglycerol <=> CMP + Diisoheptadecanoylphosphatidylglycerophosphate | cytosol | 2.7.8.5 | AL483_RS05325 | -
rxn10265_c0: isoheptadecanoyl-Phosphatidylglycerophosphate phosphohydrolase | H2O + Diisoheptadecanoylphosphatidylglycerophosphate => Phosphate + H+ + Diisoheptadecanoylphosphatidylglycerol | cytosol | 3.1.3.27 | - | -
rxn10226_c0: isoheptadecanoyl-CDPdiacylglycerol-serine O-phosphatidyltransferase | L-Serine + CDP-1,2-diisoheptadecanoylglycerol => CMP + 2 H+ + Diisoheptadecanoylphosphatidylserine | cytosol | 2.7.8.8 | - | -
rxn10232_c0: isoheptadecanoyl-phosphatidylserine decarboxylase | 2 H+ + Diisoheptadecanoylphosphatidylserine => CO2 + Diisoheptadecanoylphosphatidylethanolamine | cytosol | 4.1.1.65 | - | -
rxn05383_c0: 3-methylbutanoyl-CoA:[acyl-carrier-protein] transferase | Isovaleryl-CoA + ACP <=> CoA + H+ + isovaleryl-ACP | cytosol | 2.3.1.0 | AL483_RS05650 | -
rxn05384_c0: 3-methylbutanoyl-ACP:malonyl-[acyl-carrier-protein] C-acyltransferase (decarboxylating) | Malonyl-acyl-carrierprotein- + isovaleryl-ACP => CO2 + ACP + 5-methyl-3-oxo-hexanoyl-ACP | cytosol | 2.3.1.0 | AL483_RS07050 and AL483_RS07055 | -
rxn05385_c0: 5-methyl-3-oxo-hexanoyl-ACP:NADP+ oxidoreductase | NADPH + H+ + 5-methyl-3-oxo-hexanoyl-ACP <=> NADP + 5-methyl-3-hydroxy-hexanoyl-ACP | cytosol | 1.1.1.0 | AL483_RS10045 and AL483_RS11025 and AL483_RS05645 and AL483_RS11910 | -
rxn05386_c0: 5-methyl-3-hydroxy-hexanoyl-ACP hydro-lyase | 5-methyl-3-hydroxy-hexanoyl-ACP => H2O + 5-methyl-trans-hex-2-enoyl-ACP | cytosol | 4.2.1.0 | - | -
rxn05439_c0: 5-methyl-trans-hex-2-enoyl-ACP:NAD+ oxidoreductase (A-specific) | NADH + H+ + 5-methyl-trans-hex-2-enoyl-ACP => NAD + 5-methyl-hexanoyl-ACP | cytosol | 1.3.1.0 | AL483_RS06920 | -
rxn05388_c0: 5-methyl-hexanoyl-ACP:malonyl-[acyl-carrier-protein] C-acyltransferase (decarboxylating) | Malonyl-acyl-carrierprotein- + 5-methyl-hexanoyl-ACP => CO2 + ACP + 7-methyl-3-oxo-octanoyl-ACP | cytosol | 2.3.1.0 | AL483_RS07050 and AL483_RS07055 | -
rxn05389_c0: 7-methyl-3-oxo-octanoyl-ACP:NADP+ oxidoreductase | NADPH + H+ + 7-methyl-3-oxo-octanoyl-ACP <=> NADP + 7-methyl-3-hydroxy-octanoyl-ACP | cytosol | 1.1.1.0 | AL483_RS10045 and AL483_RS05645 and AL483_RS11025 and AL483_RS11910 | -
rxn05390_c0: 7-methyl-3-hydroxy-octanoyl-ACP hydro-lyase | 7-methyl-3-hydroxy-octanoyl-ACP => H2O + 7-methyl-trans-oct-2-enoyl-ACP | cytosol | 4.2.1.0 | - | -
rxn05440_c0: 7-methyl-trans-oct-2-enoyl-ACP:NAD+ oxidoreductase (A-specific) | NADH + H+ + 7-methyl-trans-oct-2-enoyl-ACP => NAD + 7-methyl-octanoyl-ACP | cytosol | 1.3.1.0 | AL483_RS06920 | -
rxn05392_c0: 7-methyl-octanoyl-ACP:malonyl-[acyl-carrier-protein] C-acyltransferase (decarboxylating) | Malonyl-acyl-carrierprotein- + 7-methyl-octanoyl-ACP => CO2 + ACP + 9-methyl-3-oxo-decanoyl-ACP | cytosol | 2.3.1.0 | AL483_RS07050 and AL483_RS07055 | -
rxn05393_c0: 9-methyl-3-oxo-decanoyl-ACP:NADP+ oxidoreductase | NADPH + H+ + 9-methyl-3-oxo-decanoyl-ACP <=> NADP + 9-methyl-3-hydroxy-decanoyl-ACP | cytosol | 1.1.1.0 | AL483_RS10045 and AL483_RS11910 and AL483_RS11025 and AL483_RS05645 | -
rxn05394_c0: 9-methyl-3-hydroxy-decanoyl-ACP hydro-lyase | 9-methyl-3-hydroxy-decanoyl-ACP => H2O + 9-methyl-trans-dec-2-enoyl-ACP | cytosol | 4.2.1.0 | - | -
rxn05441_c0: 9-methyl-trans-dec-2-enoyl-ACP:NAD+ oxidoreductase (A-specific) | NADH + H+ + 9-methyl-trans-dec-2-enoyl-ACP => NAD + 9-methyl-decanoyl-ACP | cytosol | 1.3.1.0 | AL483_RS06920 | -
rxn05396_c0: 9-methyl-decanoyl-ACP:malonyl-[acyl-carrier-protein] C-acyltransferase (decarboxylating) | Malonyl-acyl-carrierprotein- + 9-methyl-decanoyl-ACP => CO2 + ACP + 11-methyl-3-oxo-dodecanoyl-ACP | cytosol | 2.3.1.0 | AL483_RS07050 and AL483_RS07055 | -
rxn05397_c0: 11-methyl-3-oxo-dodecanoyl-ACP:NADP+ oxidoreductase | NADPH + H+ + 11-methyl-3-oxo-dodecanoyl-ACP <=> NADP + 11-methyl-3-hydroxy-dodecanoyl-ACP | cytosol | 1.1.1.0 | AL483_RS10045 and AL483_RS11910 and AL483_RS11025 and AL483_RS05645 | -
rxn05398_c0: 11-methyl-3-hydroxy-dodecanoyl-ACP hydro-lyase | 11-methyl-3-hydroxy-dodecanoyl-ACP => H2O + 11-methyl-trans-dodec-2-enoyl-ACP | cytosol | 4.2.1.0 | - | -
rxn05442_c0: 11-methyl-trans-dodec-2-enoyl-ACP:NAD+ oxidoreductase (A-specific) | NADH + H+ + 11-methyl-trans-dodec-2-enoyl-ACP => NAD + 11-methyl-dodecanoyl-ACP | cytosol | 1.3.1.0 | AL483_RS06920 | -
rxn05400_c0: 11-methyl-dodecanoyl-ACP:malonyl-[acyl-carrier-protein] C-acyltransferase (decarboxylating) | Malonyl-acyl-carrierprotein- + 11-methyl-dodecanoyl-ACP => CO2 + ACP + 13-methyl-3-oxo-tetra-decanoyl-ACP | cytosol | 2.3.1.0 | AL483_RS07050 and AL483_RS07055 | -
rxn05401_c0: 13-methyl-3-oxo-tetra-decanoyl-ACP:NADP+ oxidoreductase | NADPH + H+ + 13-methyl-3-oxo-tetra-decanoyl-ACP <=> NADP + 13-methyl-3-hydroxy-tetra-decanoyl-ACP | cytosol | 1.1.1.0 | AL483_RS10045 and AL483_RS11910 and AL483_RS11025 and AL483_RS05645 | -
rxn05402_c0: 13-methyl-3-hydroxy-tetra-decanoyl-ACP hydro-lyase | 13-methyl-3-hydroxy-tetra-decanoyl-ACP => H2O + 13-methyl-trans-tetra-dec-2-enoyl-ACP | cytosol | 4.2.1.0 | - | -
rxn05443_c0: 13-methyl-trans-tetra-dec-2-enoyl-ACP:NAD+ oxidoreductase (A-specific) | NADH + H+ + 13-methyl-trans-tetra-dec-2-enoyl-ACP => NAD + 13-methyl-tetra-decanoyl-ACP | cytosol | 1.3.1.0 | AL483_RS06920 | -
rxn05404_c0: 13-methyl-tetra-decanoyl-ACP:malonyl-[acyl-carrier-protein] C-acyltransferase (decarboxylating) | Malonyl-acyl-carrierprotein- + 13-methyl-tetra-decanoyl-ACP => CO2 + ACP + 15-methyl-3-oxo-hexa-decanoyl-ACP | cytosol | 2.3.1.0 | AL483_RS07050 and AL483_RS07055 | -
rxn05405_c0: 15-methyl-3-oxo-hexa-decanoyl-ACP:NADP+ oxidoreductase | NADPH + H+ + 15-methyl-3-oxo-hexa-decanoyl-ACP <=> NADP + 15-methyl-3-hydroxy-hexa-decanoyl-ACP | cytosol | 1.1.1.0 | AL483_RS10045 and AL483_RS11910 and AL483_RS11025 and AL483_RS05645 | -
rxn05406_c0: 15-methyl-3-hydroxy-hexa-decanoyl-ACP hydro-lyase | 15-methyl-3-hydroxy-hexa-decanoyl-ACP => H2O + 15-methyl-trans-hexa-dec-2-enoyl-ACP | cytosol | 4.2.1.0 | - | -
rxn05444_c0: 15-methyl-trans-hexa-dec-2-enoyl-ACP:NAD+ oxidoreductase (A-specific) | NADH + H+ + 15-methyl-trans-hexa-dec-2-enoyl-ACP => NAD + 15-methyl-hexa-decanoyl-ACP | cytosol | 1.3.1.0 | AL483_RS06920 | -
rxn05410_c0: 4-methyl-3-oxo-pentanoyl-ACP:NADP+ oxidoreductase | NADPH + H+ + 4-methyl-3-oxo-pentanoyl-ACP <=> NADP + 4-methyl-3-hydroxy-pentanoyl-ACP | cytosol | 1.1.1.0 | AL483_RS10045 and AL483_RS05645 and AL483_RS11025 and AL483_RS11910 | -
rxn05360_c0: 4-methyl-3-oxo-hexanoyl-ACP:NADP+ oxidoreductase | NADPH + H+ + 4-methyl-3-oxo-hexanoyl-ACP <=> NADP + 4-methyl-3-hydroxy-hexanoyl-ACP | cytosol | 1.1.1.0 | AL483_RS10045 and AL483_RS11910 and AL483_RS11025 and AL483_RS05645 | -
rxn05361_c0: 4-methyl-3-hydroxy-hexanoyl-ACP hydro-lyase | 4-methyl-3-hydroxy-hexanoyl-ACP => H2O + 4-methyl-trans-hex-2-enoyl-ACP | cytosol | 4.2.1.0 | - | -
rxn05433_c0: 4-methyl-trans-hex-2-enoyl-ACP:NAD+ oxidoreductase (A-specific) | NADH + H+ + 4-methyl-trans-hex-2-enoyl-ACP => NAD + 4-methyl-hexanoyl-ACP | cytosol | 1.3.1.0 | AL483_RS06920 | -
rxn05363_c0: 4-methyl-hexanoyl-ACP:malonyl-[acyl-carrier-protein] C-acyltransferase (decarboxylating) | Malonyl-acyl-carrierprotein- + 4-methyl-hexanoyl-ACP => CO2 + ACP + 6-methyl-3-oxo-octanoyl-ACP | cytosol | 2.3.1.0 | AL483_RS07050 and AL483_RS07055 | -
rxn05364_c0: 6-methyl-3-oxo-octanoyl-ACP:NADP+ oxidoreductase | NADPH + H+ + 6-methyl-3-oxo-octanoyl-ACP <=> NADP + 6-methyl-3-hydroxy-octanoyl-ACP | cytosol | 1.1.1.0 | AL483_RS10045 and AL483_RS11025 and AL483_RS05645 and AL483_RS11910 | -
rxn05365_c0: 6-methyl-3-hydroxy-octanoyl-ACP hydro-lyase | 6-methyl-3-hydroxy-octanoyl-ACP => H2O + 6-methyl-trans-oct-2-enoyl-ACP | cytosol | 4.2.1.0 | - | -
rxn05434_c0: 6-methyl-trans-oct-2-enoyl-ACP:NAD+ oxidoreductase (A-specific) | NADH + H+ + 6-methyl-trans-oct-2-enoyl-ACP => NAD + 6-methyl-octanoyl-ACP | cytosol | 1.3.1.0 | AL483_RS06920 | -
rxn05367_c0: 6-methyl-octanoyl-ACP:malonyl-[acyl-carrier-protein] C-acyltransferase (decarboxylating) | Malonyl-acyl-carrierprotein- + 6-methyl-octanoyl-ACP => CO2 + ACP + 8-methyl-3-oxo-decanoyl-ACP | cytosol | 2.3.1.0 | AL483_RS07050 and AL483_RS07055 | -
rxn05368_c0: 8-methyl-3-oxo-decanoyl-ACP:NADP+ oxidoreductase | NADPH + H+ + 8-methyl-3-oxo-decanoyl-ACP <=> NADP + 8-methyl-3-hydroxy-decanoyl-ACP | cytosol | 1.1.1.0 | AL483_RS10045 and AL483_RS11025 and AL483_RS05645 and AL483_RS11910 | -
rxn05369_c0: 8-methyl-3-hydroxy-decanoyl-ACP hydro-lyase | 8-methyl-3-hydroxy-decanoyl-ACP => H2O + 8-methyl-trans-dec-2-enoyl-ACP | cytosol | 4.2.1.0 | - | -
rxn05435_c0: 8-methyl-trans-dec-2-enoyl-ACP:NAD+ oxidoreductase (A-specific) | NADH + H+ + 8-methyl-trans-dec-2-enoyl-ACP => NAD + 8-methyl-decanoyl-ACP | cytosol | 1.3.1.0 | AL483_RS06920 | -
rxn05371_c0: 8-methyl-decanoyl-ACP:malonyl-[acyl-carrier-protein] C-acyltransferase (decarboxylating) | Malonyl-acyl-carrierprotein- + 8-methyl-decanoyl-ACP => CO2 + ACP + 10-methyl-3-oxo-dodecanoyl-ACP | cytosol | 2.3.1.0 | AL483_RS07050 and AL483_RS07055 | -
rxn05372_c0: 10-methyl-3-oxo-dodecanoyl-ACP:NADP+ oxidoreductase | NADPH + H+ + 10-methyl-3-oxo-dodecanoyl-ACP <=> NADP + 10-methyl-3-hydroxy-dodecanoyl-ACP | cytosol | 1.1.1.0 | AL483_RS10045 and AL483_RS05645 and AL483_RS11025 and AL483_RS11910 | -
rxn05373_c0: 10-methyl-3-hydroxy-dodecanoyl-ACP hydro-lyase | 10-methyl-3-hydroxy-dodecanoyl-ACP => H2O + 10-methyl-trans-dodec-2-enoyl-ACP | cytosol | 4.2.1.0 | - | -
rxn05436_c0: 10-methyl-trans-dodec-2-enoyl-ACP:NAD+ oxidoreductase (A-specific) | NADH + H+ + 10-methyl-trans-dodec-2-enoyl-ACP => NAD + 10-methyl-dodecanoyl-ACP | cytosol | 1.3.1.0 | AL483_RS06920 | -
rxn05375_c0: 10-methyl-dodecanoyl-ACP:malonyl-[acyl-carrier-protein] C-acyltransferase (decarboxylating) | Malonyl-acyl-carrierprotein- + 10-methyl-dodecanoyl-ACP => CO2 + ACP + 12-methyl-3-oxo-tetra-decanoyl-ACP | cytosol | 2.3.1.0 | AL483_RS07050 and AL483_RS07055 | -
rxn05376_c0: 12-methyl-3-oxo-tetra-decanoyl-ACP:NADP+ oxidoreductase | NADPH + H+ + 12-methyl-3-oxo-tetra-decanoyl-ACP <=> NADP + 12-methyl-3-hydroxy-tetra-decanoyl-ACP | cytosol | 1.1.1.0 | AL483_RS10045 and AL483_RS11910 and AL483_RS11025 and AL483_RS05645 | -
rxn05377_c0: 12-methyl-3-hydroxy-tetra-decanoyl-ACP hydro-lyase | 12-methyl-3-hydroxy-tetra-decanoyl-ACP => H2O + 12-methyl-trans-tetra-dec-2-enoyl-ACP | cytosol | 4.2.1.0 | - | -
rxn05437_c0: 12-methyl-trans-tetra-dec-2-enoyl-ACP:NAD+ oxidoreductase (A-specific) | NADH + H+ + 12-methyl-trans-tetra-dec-2-enoyl-ACP => NAD + 12-methyl-tetra-decanoyl-ACP | cytosol | 1.3.1.0 | AL483_RS06920 | -
rxn05379_c0: 12-methyl-tetra-decanoyl-ACP:malonyl-[acyl-carrier-protein] C-acyltransferase (decarboxylating) | Malonyl-acyl-carrierprotein- + 12-methyl-tetra-decanoyl-ACP => CO2 + ACP + 14-methyl-3-oxo-hexa-decanoyl-ACP | cytosol | 2.3.1.0 | AL483_RS07050 and AL483_RS07055 | -
rxn05380_c0: 14-methyl-3-oxo-hexa-decanoyl-ACP:NADP+ oxidoreductase | NADPH + H+ + 14-methyl-3-oxo-hexa-decanoyl-ACP <=> NADP + 14-methyl-3-hydroxy-hexa-decanoyl-ACP | cytosol | 1.1.1.0 | AL483_RS10045 and AL483_RS11025 and AL483_RS05645 and AL483_RS11910 | -
rxn05381_c0: 14-methyl-3-hydroxy-hexa-decanoyl-ACP hydro-lyase | 14-methyl-3-hydroxy-hexa-decanoyl-ACP => H2O + 14-methyl-trans-hexa-dec-2-enoyl-ACP | cytosol | 4.2.1.0 | - | -
rxn05438_c0: 14-methyl-trans-hexa-dec-2-enoyl-ACP:NAD+ oxidoreductase (A-specific) | NADH + H+ + 14-methyl-trans-hexa-dec-2-enoyl-ACP => NAD + 14-methyl-hexa-decanoyl-ACP | cytosol | 1.3.1.0 | AL483_RS06920 | -
rxn00973_c0: citrate hydroxymutase | Citrate <=> Isocitrate | cytosol | 4.2.1.3 | AL483_RS04975 | -
rxn13783_c0: DNA replication | => DNA replication | cytosol | - | AL483_RS09855 and AL483_RS09350 and AL483_RS04330 and AL483_RS01880 and AL483_RS04325 and AL483_RS04950 and AL483_RS03885 and AL483_RS05815 and AL483_RS09730 and AL483_RS09850 and AL483_RS04010 and AL483_RS05530 and AL483_RS04955 and AL483_RS03495 and AL483_RS02405 and AL483_RS09305 and AL483_RS02400 and AL483_RS09875 and AL483_RS03410 and AL483_RS05630 and AL483_RS04405 | -
rxn12637_c0: aminopeptidase | H2O + gly-asp-L <=> Glycine + L-Aspartate | cytosol | 3.4.13.18 | AL483_RS02475 or AL483_RS07240 or AL483_RS04165 | -
rxn12846_c0: Gly-Phe aminopeptidase | H2O + Gly-Phe <=> Glycine + L-Phenylalanine | cytosol | 3.4.11.2 | AL483_RS02475 or AL483_RS07240 or AL483_RS04165 | -
rxn12641_c0: aminopeptidase | H2O + L-alanylglycine <=> Glycine + L-Alanine | cytosol | 3.4.13.18 | AL483_RS02475 or AL483_RS07240 or AL483_RS04165 | -
rxn12847_c0: Gly-Try aminopeptidase | H2O + Gly-Tyr <=> Glycine + L-Tyrosine | cytosol | 3.4.11.2 | AL483_RS02475 or AL483_RS07240 or AL483_RS04165 | -
rxn12646_c0: aminopeptidase | H2O + Gly-Gln <=> Glycine + L-Glutamine | cytosol | 3.4.13.18 | AL483_RS02475 or AL483_RS07240 or AL483_RS04165 | -
rxn12844_c0: Gly-Cys aminopeptidase | H2O + Gly-Cys <=> Glycine + L-Cysteine | cytosol | 3.4.11.2 | AL483_RS02475 or AL483_RS07240 or AL483_RS04165 | -
rxn12634_c0: methionyl aminopeptidase | H2O + gly-glu-L <=> L-Glutamate + Glycine | cytosol | - | AL483_RS02475 or AL483_RS07240 or AL483_RS04165 | -
rxn01210_c0: 10-Formyltetrahydrofolate:L-glutamate ligase (ADP-forming) | ATP + L-Glutamate + 10-Formyltetrahydrofolate => ADP + Phosphate + H+ + 10-Formyl-THF-L-glutamate | cytosol | 6.3.2.12, 6.3.2.17 | AL483_RS03610 | -
rxn12640_c0: methionyl aminopeptidase | H2O + ala-L-glu-L <=> L-Glutamate + L-Alanine | cytosol | - | AL483_RS02475 or AL483_RS07240 or AL483_RS04165 | -